# Biosynthesis of amino acids - Sphingopyxis sp. J-6
KEGG pathway spjj01230
Organism: Sphingopyxis sp. J-6 (Prokaryotes > Bacteria > Alphaproteobacteria > Sphingopyxis)
Genes are placed on KEGG's reference pathway by orthology. The organism may not use every step.
Class: Pathway map

Valine/isoleucine biosynthesis, pyruvate => valine / 2-oxobutanoate => isoleucine (module M00019, complete in this genome):
1) Pyruvate => (S)-2-Acetolactate. (S)-2-Acetolactate + CO2 <=> 2 Pyruvate (R00226, EC 2.2.1.6). Catalysed by acetolactate synthase I/II/III large subunit: V6U71_00675, V6U71_03015, ilvB (V6U71_07025); acetolactate synthase I/III small subunit: ilvN (V6U71_07020).
2) (S)-2-Acetolactate <=> 3-Hydroxy-3-methyl-2-oxobutanoic acid (R05071, EC 1.1.1.86). Catalysed by ketol-acid reductoisomerase: ilvC (V6U71_07015).
3) 3-Hydroxy-3-methyl-2-oxobutanoic acid => (R)-2,3-Dihydroxy-3-methylbutanoate. (R)-2,3-Dihydroxy-3-methylbutanoate + NADP+ <=> 3-Hydroxy-3-methyl-2-oxobutanoic acid + NADPH + H+ (R04440, EC 1.1.1.86). Catalysed by ketol-acid reductoisomerase: ilvC.
* Alternative to steps 2-3: (S)-2-Acetolactate => (R)-2,3-Dihydroxy-3-methylbutanoate. (R)-2,3-Dihydroxy-3-methylbutanoate + NADP+ <=> (S)-2-Acetolactate + NADPH + H+ (R04439, EC 1.1.1.86). Catalysed by ketol-acid reductoisomerase: ilvC.
4) (R)-2,3-Dihydroxy-3-methylbutanoate => 3-Methyl-2-oxobutanoic acid. (R)-2,3-Dihydroxy-3-methylbutanoate <=> 3-Methyl-2-oxobutanoic acid + H2O (R04441, EC 4.2.1.9). Catalysed by dihydroxy-acid dehydratase: ilvD (V6U71_08715).
5) 3-Methyl-2-oxobutanoic acid <=> L-Valine. L-Valine + 2-Oxoglutarate <=> 3-Methyl-2-oxobutanoic acid + L-Glutamate (R01214, EC 2.6.1.42). Catalysed by branched-chain amino acid aminotransferase: V6U71_12420.
6) New starting compound: 2-Oxobutanoate => (S)-2-Aceto-2-hydroxybutanoate. Pyruvate + 2-Oxobutanoate <=> (S)-2-Aceto-2-hydroxybutanoate + CO2 (R08648, EC 2.2.1.6). Catalysed by acetolactate synthase I/II/III large subunit: V6U71_00675, V6U71_03015, ilvB; acetolactate synthase I/III small subunit: ilvN.
7) (S)-2-Aceto-2-hydroxybutanoate <=> (R)-3-Hydroxy-3-methyl-2-oxopentanoate (R05069, EC 1.1.1.86). Catalysed by ketol-acid reductoisomerase: ilvC.
8) (R)-3-Hydroxy-3-methyl-2-oxopentanoate => (R)-2,3-Dihydroxy-3-methylpentanoate. (R)-2,3-Dihydroxy-3-methylpentanoate + NADP+ <=> (R)-3-Hydroxy-3-methyl-2-oxopentanoate + NADPH + H+ (R05068, EC 1.1.1.86). Catalysed by ketol-acid reductoisomerase: ilvC.
9) (R)-2,3-Dihydroxy-3-methylpentanoate => (S)-3-Methyl-2-oxopentanoic acid. (R)-2,3-Dihydroxy-3-methylpentanoate <=> (S)-3-Methyl-2-oxopentanoic acid + H2O (R05070, EC 4.2.1.9). Catalysed by dihydroxy-acid dehydratase: ilvD.
10) (S)-3-Methyl-2-oxopentanoic acid <=> L-Isoleucine. L-Isoleucine + 2-Oxoglutarate <=> (S)-3-Methyl-2-oxopentanoic acid + L-Glutamate (R02199, EC 2.6.1.42). Catalysed by branched-chain amino acid aminotransferase: V6U71_12420.

Lysine biosynthesis, succinyl-DAP pathway, aspartate => lysine (module M00016, complete in this genome):
1) L-Aspartate => 4-Phospho-L-aspartate. ATP + L-Aspartate <=> ADP + 4-Phospho-L-aspartate (R00480, EC 2.7.2.4). Catalysed by aspartate kinase: V6U71_04365.
2) 4-Phospho-L-aspartate => L-Aspartate 4-semialdehyde. L-Aspartate 4-semialdehyde + Orthophosphate + NADP+ <=> 4-Phospho-L-aspartate + NADPH + H+ (R02291, EC 1.2.1.11). Catalysed by aspartate-semialdehyde dehydrogenase: V6U71_16825.
3) L-Aspartate 4-semialdehyde => (2S,4S)-4-Hydroxy-2,3,4,5-tetrahydrodipicolinate. L-Aspartate 4-semialdehyde + Pyruvate <=> (2S,4S)-4-Hydroxy-2,3,4,5-tetrahydrodipicolinate + H2O (R10147, EC 4.3.3.7). Catalysed by 4-hydroxy-tetrahydrodipicolinate synthase: dapA (V6U71_06680).
4) (2S,4S)-4-Hydroxy-2,3,4,5-tetrahydrodipicolinate => 2,3,4,5-Tetrahydrodipicolinate. 2,3,4,5-Tetrahydrodipicolinate + NAD+ + H2O <=> (2S,4S)-4-Hydroxy-2,3,4,5-tetrahydrodipicolinate + NADH + H+ (R04198, EC 1.17.1.8). Catalysed by 4-hydroxy-tetrahydrodipicolinate reductase: dapB (V6U71_21860). Alternatively: 2,3,4,5-Tetrahydrodipicolinate + NADP+ + H2O <=> (2S,4S)-4-Hydroxy-2,3,4,5-tetrahydrodipicolinate + NADPH + H+ (R04199, EC 1.17.1.8). Catalysed by 4-hydroxy-tetrahydrodipicolinate reductase: dapB.
5) 2,3,4,5-Tetrahydrodipicolinate => N-Succinyl-2-L-amino-6-oxoheptanedioate. Succinyl-CoA + 2,3,4,5-Tetrahydrodipicolinate + H2O <=> CoA + N-Succinyl-2-L-amino-6-oxoheptanedioate (R04365, EC 2.3.1.117). Catalysed by 2,3,4,5-tetrahydropyridine-2,6-dicarboxylate N-succinyltransferase: dapD (V6U71_20085).
6) N-Succinyl-2-L-amino-6-oxoheptanedioate => N-Succinyl-LL-2,6-diaminoheptanedioate. N-Succinyl-LL-2,6-diaminoheptanedioate + 2-Oxoglutarate <=> N-Succinyl-2-L-amino-6-oxoheptanedioate + L-Glutamate (R04475, EC 2.6.1.17). Catalysed by acetylornithine/N-succinyldiaminopimelate aminotransferase: V6U71_10670; N-succinyldiaminopimelate aminotransferase: V6U71_02515.
7) N-Succinyl-LL-2,6-diaminoheptanedioate => LL-2,6-Diaminoheptanedioate. N-Succinyl-LL-2,6-diaminoheptanedioate + H2O <=> Succinate + LL-2,6-Diaminoheptanedioate (R02734, EC 3.5.1.18). Catalysed by succinyl-diaminopimelate desuccinylase: dapE (V6U71_00045).
8) LL-2,6-Diaminoheptanedioate <=> meso-2,6-Diaminoheptanedioate (R02735, EC 5.1.1.7). Catalysed by diaminopimelate epimerase: dapF (V6U71_16895).
9) meso-2,6-Diaminoheptanedioate => L-Lysine. meso-2,6-Diaminoheptanedioate <=> L-Lysine + CO2 (R00451, EC 4.1.1.20). Catalysed by diaminopimelate decarboxylase: lysA (V6U71_02505), V6U71_14385.

Histidine biosynthesis, PRPP => histidine (module M00026, complete in this genome):
1) 5-Phospho-alpha-D-ribose 1-diphosphate => 1-(5-Phospho-D-ribosyl)-ATP. 1-(5-Phospho-D-ribosyl)-ATP + Diphosphate <=> ATP + 5-Phospho-alpha-D-ribose 1-diphosphate (R01071, EC 2.4.2.17). Catalysed by ATP phosphoribosyltransferase: hisG (V6U71_04645); ATP phosphoribosyltransferase regulatory subunit: V6U71_02615.
2) 1-(5-Phospho-D-ribosyl)-ATP => Phosphoribosyl-AMP. 1-(5-Phospho-D-ribosyl)-ATP + H2O <=> Phosphoribosyl-AMP + Diphosphate (R04035, EC 3.6.1.31). Catalysed by phosphoribosyl-ATP pyrophosphohydrolase: V6U71_18820.
3) Phosphoribosyl-AMP => 5-(5-Phospho-D-ribosylaminoformimino)-1-(5-phosphoribosyl)-imidazole-4-carboxamide. Phosphoribosyl-AMP + H2O <=> 5-(5-Phospho-D-ribosylaminoformimino)-1-(5-phosphoribosyl)-imidazole-4-carboxamide (R04037, EC 3.5.4.19). Catalysed by phosphoribosyl-AMP cyclohydrolase: hisI (V6U71_09570).
4) 5-(5-Phospho-D-ribosylaminoformimino)-1-(5-phosphoribosyl)-imidazole-4-carboxamide <=> N-(5'-Phospho-D-1'-ribulosylformimino)-5-amino-1-(5''-phospho-D-ribosyl)-4-imidazolecarboxamide (R04640, EC 5.3.1.16). Catalysed by phosphoribosylformimino-5-aminoimidazole carboxamide ribotide isomerase: hisA (V6U71_00545).
5) N-(5'-Phospho-D-1'-ribulosylformimino)-5-amino-1-(5''-phospho-D-ribosyl)-4-imidazolecarboxamide => D-erythro-1-(Imidazol-4-yl)glycerol 3-phosphate. N-(5'-Phospho-D-1'-ribulosylformimino)-5-amino-1-(5''-phospho-D-ribosyl)-4-imidazolecarboxamide + L-Glutamine <=> D-erythro-1-(Imidazol-4-yl)glycerol 3-phosphate + 1-(5'-Phosphoribosyl)-5-amino-4-imidazolecarboxamide + L-Glutamate (R04558, EC 4.3.2.10). Catalysed by imidazole glycerol-phosphate synthase subunit HisF: hisF (V6U71_00550); imidazole glycerol-phosphate synthase subunit HisH: hisH (V6U71_00540).
6) D-erythro-1-(Imidazol-4-yl)glycerol 3-phosphate => 3-(Imidazol-4-yl)-2-oxopropyl phosphate. D-erythro-1-(Imidazol-4-yl)glycerol 3-phosphate <=> 3-(Imidazol-4-yl)-2-oxopropyl phosphate + H2O (R03457, EC 4.2.1.19). Catalysed by imidazoleglycerol-phosphate dehydratase: hisB (V6U71_00535).
7) 3-(Imidazol-4-yl)-2-oxopropyl phosphate => L-Histidinol phosphate. L-Histidinol phosphate + 2-Oxoglutarate <=> 3-(Imidazol-4-yl)-2-oxopropyl phosphate + L-Glutamate (R03243, EC 2.6.1.9). Catalysed by histidinol-phosphate aminotransferase: hisC (V6U71_19765).
8) L-Histidinol phosphate => L-Histidinol. L-Histidinol phosphate + H2O <=> L-Histidinol + Orthophosphate (R03013, EC 3.1.3.15). Catalysed by histidinol-phosphatase: hisN (V6U71_20320).
9) L-Histidinol => L-Histidinal. L-Histidinol + NAD+ <=> L-Histidinal + NADH + H+ (R03012, EC 1.1.1.23). Catalysed by histidinol dehydrogenase: hisD (V6U71_04650).
10) L-Histidinal => L-Histidine. L-Histidinal + H2O + NAD+ <=> L-Histidine + NADH + H+ (R01163, EC 1.1.1.23). Catalysed by histidinol dehydrogenase: hisD.

Shikimate pathway, phosphoenolpyruvate + erythrose-4P => chorismate (module M00022, complete in this genome):
1) Phosphoenolpyruvate + D-Erythrose 4-phosphate => 2-Dehydro-3-deoxy-D-arabino-heptonate 7-phosphate. Phosphoenolpyruvate + D-Erythrose 4-phosphate + H2O <=> 2-Dehydro-3-deoxy-D-arabino-heptonate 7-phosphate + Orthophosphate (R01826, EC 2.5.1.54). Catalysed by 3-deoxy-7-phosphoheptulonate synthase: V6U71_01485.
2) 2-Dehydro-3-deoxy-D-arabino-heptonate 7-phosphate => 3-Dehydroquinate. 2-Dehydro-3-deoxy-D-arabino-heptonate 7-phosphate <=> 3-Dehydroquinate + Orthophosphate (R03083, EC 4.2.3.4). Catalysed by 3-dehydroquinate synthase: aroB (V6U71_02220).
3) 3-Dehydroquinate => 3-Dehydroshikimate. 3-Dehydroquinate <=> 3-Dehydroshikimate + H2O (R03084, EC 4.2.1.10). Catalysed by 3-dehydroquinate dehydratase II: V6U71_06230.
4) 3-Dehydroshikimate => Shikimate. Shikimate + NADP+ <=> 3-Dehydroshikimate + NADPH + H+ (R02413, EC 1.1.1.25). Catalysed by shikimate dehydrogenase: aroE (V6U71_20015).
5) Shikimate => Shikimate 3-phosphate. ATP + Shikimate <=> ADP + Shikimate 3-phosphate (R02412, EC 2.7.1.71). Catalysed by shikimate kinase: V6U71_02225.
6) Shikimate 3-phosphate => 5-O-(1-Carboxyvinyl)-3-phosphoshikimate. Phosphoenolpyruvate + Shikimate 3-phosphate <=> Orthophosphate + 5-O-(1-Carboxyvinyl)-3-phosphoshikimate (R03460, EC 2.5.1.19). Catalysed by 3-phosphoshikimate 1-carboxyvinyltransferase: aroA (V6U71_07965).
7) 5-O-(1-Carboxyvinyl)-3-phosphoshikimate => Chorismate. 5-O-(1-Carboxyvinyl)-3-phosphoshikimate <=> Chorismate + Orthophosphate (R01714, EC 4.2.3.5). Catalysed by chorismate synthase: aroC (V6U71_03155).

Tryptophan biosynthesis, chorismate => tryptophan (module M00023, complete in this genome):
1) Chorismate => Anthranilate. Chorismate + Ammonia <=> Anthranilate + Pyruvate + H2O (R00985, EC 4.1.3.27). Catalysed by anthranilate synthase component I: V6U71_08605; anthranilate synthase component II: V6U71_08595. Alternatively: Chorismate + L-Glutamine <=> Anthranilate + Pyruvate + L-Glutamate (R00986, EC 4.1.3.27). Catalysed by anthranilate synthase component I: V6U71_08605; anthranilate synthase component II: V6U71_08595.
2) Anthranilate => N-(5-Phospho-D-ribosyl)anthranilate. N-(5-Phospho-D-ribosyl)anthranilate + Diphosphate <=> Anthranilate + 5-Phospho-alpha-D-ribose 1-diphosphate (R01073, EC 2.4.2.18). Catalysed by anthranilate phosphoribosyltransferase: trpD (V6U71_08590).
3) N-(5-Phospho-D-ribosyl)anthranilate <=> 1-(2-Carboxyphenylamino)-1-deoxy-D-ribulose 5-phosphate (R03509, EC 5.3.1.24). Catalysed by phosphoribosylanthranilate isomerase: V6U71_09810.
4) 1-(2-Carboxyphenylamino)-1-deoxy-D-ribulose 5-phosphate => Indoleglycerol phosphate. 1-(2-Carboxyphenylamino)-1-deoxy-D-ribulose 5-phosphate <=> Indoleglycerol phosphate + CO2 + H2O (R03508, EC 4.1.1.48). Catalysed by indole-3-glycerol phosphate synthase: trpC (V6U71_08585).
5) Indoleglycerol phosphate => L-Tryptophan. L-Serine + Indoleglycerol phosphate <=> L-Tryptophan + D-Glyceraldehyde 3-phosphate + H2O (R02722, EC 4.2.1.20). Catalysed by tryptophan synthase alpha chain: trpA (V6U71_09800); tryptophan synthase beta chain: trpB (V6U71_09805), trpB (V6U71_13505).

Glycolysis, core module involving three-carbon compounds (module M00002, complete in this genome):
1) Glycerone phosphate <=> D-Glyceraldehyde 3-phosphate. D-Glyceraldehyde 3-phosphate <=> Glycerone phosphate (R01015, EC 5.3.1.1). Catalysed by triosephosphate isomerase (TIM): tpiA (V6U71_08615).
2) D-Glyceraldehyde 3-phosphate <=> 3-Phospho-D-glyceroyl phosphate. D-Glyceraldehyde 3-phosphate + Orthophosphate + NAD+ <=> 3-Phospho-D-glyceroyl phosphate + NADH + H+ (R01061, EC 1.2.1.12). Catalysed by glyceraldehyde 3-phosphate dehydrogenase (phosphorylating): gap (V6U71_10425).
3) 3-Phospho-D-glyceroyl phosphate <=> 3-Phospho-D-glycerate. ATP + 3-Phospho-D-glycerate <=> ADP + 3-Phospho-D-glyceroyl phosphate (R01512, EC 2.7.2.3). Catalysed by phosphoglycerate kinase: V6U71_10420.
4) 3-Phospho-D-glycerate <=> 2-Phospho-D-glycerate. 2-Phospho-D-glycerate <=> 3-Phospho-D-glycerate (R01518, EC 5.4.2.11). Catalysed by 2,3-bisphosphoglycerate-dependent phosphoglycerate mutase: gpmA (V6U71_20070).
5) 2-Phospho-D-glycerate <=> Phosphoenolpyruvate. 2-Phospho-D-glycerate <=> Phosphoenolpyruvate + H2O (R00658, EC 4.2.1.11). Catalysed by enolase 1/2/3: eno (V6U71_06270), eno (V6U71_11270).
6) Phosphoenolpyruvate => Pyruvate. ATP + Pyruvate <=> ADP + Phosphoenolpyruvate (R00200, EC 2.7.1.40). Catalysed by pyruvate kinase: pyk (V6U71_15400).

Threonine biosynthesis, aspartate => homoserine => threonine (module M00018, complete in this genome):
1) L-Aspartate => 4-Phospho-L-aspartate. Reaction R00480 (V6U71_04365), as in step 1 of module M00016.
2) 4-Phospho-L-aspartate => L-Aspartate 4-semialdehyde. Reaction R02291 (V6U71_16825), as in step 2 of module M00016.
3) L-Aspartate 4-semialdehyde => L-Homoserine. L-Homoserine + NAD+ <=> L-Aspartate 4-semialdehyde + NADH + H+ (R01773, EC 1.1.1.3). Catalysed by homoserine dehydrogenase: V6U71_19000. Alternatively: L-Homoserine + NADP+ <=> L-Aspartate 4-semialdehyde + NADPH + H+ (R01775, EC 1.1.1.3). Catalysed by homoserine dehydrogenase: V6U71_19000.
4) L-Homoserine => O-Phospho-L-homoserine. ATP + L-Homoserine <=> ADP + O-Phospho-L-homoserine (R01771, EC 2.7.1.39). Catalysed by homoserine kinase type II: thrB (V6U71_08375).
5) O-Phospho-L-homoserine => L-Threonine. O-Phospho-L-homoserine + H2O <=> L-Threonine + Orthophosphate (R01466, EC 4.2.3.1). Catalysed by threonine synthase: thrC (V6U71_11720).

Ornithine biosynthesis, glutamate => ornithine (module M00028, complete in this genome):
1) L-Glutamate => N-Acetyl-L-glutamate. Acetyl-CoA + L-Glutamate <=> CoA + N-Acetyl-L-glutamate (R00259, EC 2.3.1.1). Catalysed by glutamate N-acetyltransferase / amino-acid N-acetyltransferase: argJ (V6U71_16745).
2) N-Acetyl-L-glutamate => N-Acetyl-L-glutamate 5-phosphate. ATP + N-Acetyl-L-glutamate <=> ADP + N-Acetyl-L-glutamate 5-phosphate (R02649, EC 2.7.2.8). Catalysed by acetylglutamate kinase: argB (V6U71_19045).
3) N-Acetyl-L-glutamate 5-phosphate => N-Acetyl-L-glutamate 5-semialdehyde. N-Acetyl-L-glutamate 5-semialdehyde + Orthophosphate + NADP+ <=> N-Acetyl-L-glutamate 5-phosphate + NADPH + H+ (R03443, EC 1.2.1.38). Catalysed by N-acetyl-gamma-glutamyl-phosphate reductase: argC (V6U71_04505).
4) N-Acetyl-L-glutamate 5-semialdehyde => N-Acetylornithine. N-Acetylornithine + 2-Oxoglutarate <=> N-Acetyl-L-glutamate 5-semialdehyde + L-Glutamate (R02283, EC 2.6.1.11). Catalysed by acetylornithine/N-succinyldiaminopimelate aminotransferase: V6U71_10670.
5) N-Acetylornithine => L-Ornithine. N-Acetylornithine + L-Glutamate <=> L-Ornithine + N-Acetyl-L-glutamate (R02282, EC 2.3.1.35). Catalysed by glutamate N-acetyltransferase / amino-acid N-acetyltransferase: argJ.

Pentose phosphate pathway, non-oxidative phase, fructose-6P => ribose-5P (module M00007, complete in this genome):
1) D-Fructose 6-phosphate + D-Glyceraldehyde 3-phosphate <=> D-Erythrose 4-phosphate + D-Xylulose 5-phosphate (R01067, EC 2.2.1.1). Catalysed by transketolase: tkt (V6U71_10430).
2) D-Erythrose 4-phosphate + D-Fructose 6-phosphate <=> Sedoheptulose 7-phosphate + D-Glyceraldehyde 3-phosphate. Sedoheptulose 7-phosphate + D-Glyceraldehyde 3-phosphate <=> D-Erythrose 4-phosphate + D-Fructose 6-phosphate (R08575, EC 2.2.1.2). Catalysed by transaldolase: fsa (V6U71_02195).
3) Sedoheptulose 7-phosphate + D-Glyceraldehyde 3-phosphate <=> D-Ribose 5-phosphate + D-Xylulose 5-phosphate (R01641, EC 2.2.1.1). Catalysed by transketolase: tkt.
4) D-Xylulose 5-phosphate <=> D-Ribulose 5-phosphate. D-Ribulose 5-phosphate <=> D-Xylulose 5-phosphate (R01529, EC 5.1.3.1). Catalysed by ribulose-phosphate 3-epimerase: rpe (V6U71_00465).
5) D-Ribulose 5-phosphate <=> D-Ribose 5-phosphate. D-Ribose 5-phosphate <=> D-Ribulose 5-phosphate (R01056, EC 5.3.1.6). Catalysed by ribose 5-phosphate isomerase B: rpiB (V6U71_11405).

Serine biosynthesis, glycerate-3P => serine (module M00020, complete in this genome):
1) 3-Phospho-D-glycerate <=> 3-Phosphonooxypyruvate. 3-Phospho-D-glycerate + NAD+ <=> 3-Phosphonooxypyruvate + NADH + H+ (R01513, EC 1.1.1.95). Catalysed by D-3-phosphoglycerate dehydrogenase / 2-oxoglutarate reductase: serA (V6U71_02620).
2) 3-Phosphonooxypyruvate <=> O-Phospho-L-serine. O-Phospho-L-serine + 2-Oxoglutarate <=> 3-Phosphonooxypyruvate + L-Glutamate (R04173, EC 2.6.1.52). Catalysed by phosphoserine aminotransferase: V6U71_02625.
3) O-Phospho-L-serine => L-Serine. O-Phospho-L-serine + H2O <=> L-Serine + Orthophosphate (R00582, EC 3.1.3.3). Catalysed by phosphoserine phosphatase: serB (V6U71_07035).

Phenylalanine biosynthesis, chorismate => phenylpyruvate => phenylalanine (module M00024, complete in this genome):
1) Chorismate <=> Prephenate (R01715, EC 5.4.99.5). Catalysed by chorismate mutase: V6U71_11320.
2) Prephenate => Phenylpyruvate. Prephenate <=> Phenylpyruvate + H2O + CO2 (R01373, EC 4.2.1.51). Catalysed by prephenate dehydratase: V6U71_02650.
3) Phenylpyruvate => L-Phenylalanine. L-Phenylalanine + 2-Oxoglutarate <=> Phenylpyruvate + L-Glutamate (R00694, EC 2.6.1.1, 2.6.1.57, 2.6.1.9). Catalysed by aspartate aminotransferase: V6U71_17410; histidinol-phosphate aminotransferase: hisC; aromatic-amino-acid transaminase: V6U71_16160.

Tyrosine biosynthesis, chorismate => arogenate => tyrosine (module M00040, complete in this genome):
1) Chorismate => Prephenate. Reaction R01715 (V6U71_11320), as in step 1 of module M00024.
2) Prephenate => L-Arogenate. Oxaloacetate + L-Arogenate <=> L-Aspartate + Prephenate (R01731, EC 2.6.1.57). Catalysed by aromatic-amino-acid transaminase: V6U71_16160.
3) L-Arogenate => L-Tyrosine. L-Arogenate + NAD+ <=> L-Tyrosine + CO2 + NADH + H+ (R00732, EC 1.3.1.43). Catalysed by cyclohexadieny/prephenate dehydrogenase: V6U71_19760.

Citrate cycle, first carbon oxidation, oxaloacetate => 2-oxoglutarate (module M00010, complete in this genome):
1) Oxaloacetate + Acetyl-CoA => Citrate. Citrate + CoA <=> Acetyl-CoA + H2O + Oxaloacetate (R00351, EC 2.3.3.1, 2.3.3.5). Catalysed by citrate synthase: V6U71_08555; 2-methylcitrate synthase: prpC (V6U71_07130).
2) Citrate => Isocitrate. Citrate <=> cis-Aconitate + H2O (R01325, EC 4.2.1.3). Catalysed by aconitate hydratase A / 2-methylisocitrate dehydratase: acnA (V6U71_12770). Then: Isocitrate <=> cis-Aconitate + H2O (R01900, EC 4.2.1.3). Catalysed by aconitate hydratase A / 2-methylisocitrate dehydratase: acnA. Alternatively: Citrate <=> Isocitrate (R01324, EC 4.2.1.3). Catalysed by aconitate hydratase A / 2-methylisocitrate dehydratase: acnA.
3) Isocitrate => 2-Oxoglutarate. Isocitrate + NADP+ <=> Oxalosuccinate + NADPH + H+ (R01899, EC 1.1.1.42). Catalysed by isocitrate dehydrogenase: V6U71_14600. Then: Oxalosuccinate <=> 2-Oxoglutarate + CO2 (R00268, EC 1.1.1.42). Catalysed by isocitrate dehydrogenase: V6U71_14600. Alternatively: Isocitrate + NADP+ <=> 2-Oxoglutarate + CO2 + NADPH + H+ (R00267, EC 1.1.1.42). Catalysed by isocitrate dehydrogenase: V6U71_14600.

Proline biosynthesis, glutamate => proline (module M00015, complete in this genome):
1) L-Glutamate => L-Glutamyl 5-phosphate. ATP + L-Glutamate <=> ADP + L-Glutamyl 5-phosphate (R00239, EC 2.7.2.11). Catalysed by glutamate 5-kinase: proB (V6U71_01425).
2) L-Glutamyl 5-phosphate => L-Glutamate 5-semialdehyde. L-Glutamate 5-semialdehyde + Orthophosphate + NADP+ <=> L-Glutamyl 5-phosphate + NADPH + H+ (R03313, EC 1.2.1.41). Catalysed by glutamate-5-semialdehyde dehydrogenase: V6U71_17685.
3) L-Glutamate 5-semialdehyde => (S)-1-Pyrroline-5-carboxylate. L-Glutamate 5-semialdehyde <=> (S)-1-Pyrroline-5-carboxylate + H2O (R03314). Non-enzymatic.
4) (S)-1-Pyrroline-5-carboxylate => L-Proline. L-Proline + NADP+ <=> (S)-1-Pyrroline-5-carboxylate + NADPH + H+ (R01251, EC 1.5.1.2). Catalysed by pyrroline-5-carboxylate reductase: proC (V6U71_12430), proC (V6U71_14675).

Arginine biosynthesis, ornithine => arginine (module M00844, complete in this genome):
1) Carbamoyl phosphate + L-Ornithine => L-Citrulline. Carbamoyl phosphate + L-Ornithine <=> Orthophosphate + L-Citrulline (R01398, EC 2.1.3.3). Catalysed by ornithine carbamoyltransferase: argF (V6U71_10665).
2) L-Citrulline + L-Aspartate => N-(L-Arginino)succinate. ATP + L-Citrulline + L-Aspartate <=> AMP + Diphosphate + N-(L-Arginino)succinate (R01954, EC 6.3.4.5). Catalysed by argininosuccinate synthase: V6U71_15590.
3) N-(L-Arginino)succinate => L-Arginine + Fumarate. N-(L-Arginino)succinate <=> Fumarate + L-Arginine (R01086, EC 4.3.2.1). Catalysed by argininosuccinate lyase: argH (V6U71_02495).

Cysteine biosynthesis, serine => cysteine (module M00021, complete in this genome):
1) L-Serine => O-Acetyl-L-serine. L-Serine + Acetyl-CoA <=> O-Acetyl-L-serine + CoA (R00586, EC 2.3.1.30). Catalysed by serine O-acetyltransferase: epsC (V6U71_11240).
2) O-Acetyl-L-serine + Hydrogen sulfide => L-Cysteine. O-Acetyl-L-serine + Hydrogen sulfide <=> L-Cysteine + Acetate (R00897, EC 2.5.1.47). Catalysed by cysteine synthase: V6U71_05460, cysK (V6U71_09675).

Methionine biosynthesis, aspartate => homoserine => methionine (module M00017, partly present):
1) L-Aspartate => 4-Phospho-L-aspartate. Reaction R00480 (V6U71_04365), as in step 1 of module M00016.
2) 4-Phospho-L-aspartate => L-Aspartate 4-semialdehyde. Reaction R02291 (V6U71_16825), as in step 2 of module M00016.
3) L-Aspartate 4-semialdehyde => L-Homoserine. Reaction R01773 (V6U71_19000), as in step 3 of module M00018. Alternatively: Reaction R01775 (V6U71_19000), as in step 3 of module M00018.
4) L-Homoserine => O-Succinyl-L-homoserine. Succinyl-CoA + L-Homoserine <=> CoA + O-Succinyl-L-homoserine (R01777, EC 2.3.1.46). Catalysed by homoserine O-acetyltransferase/O-succinyltransferase: V6U71_19770.
5) O-Succinyl-L-homoserine => L-Cystathionine. Reaction R03260. No gene is listed for this step.
6) From the product of step 3: L-Homoserine => O-Phospho-L-homoserine. Reaction R01771 (thrB), as in step 4 of module M00018.
7) O-Phospho-L-homoserine => L-Cystathionine. Reaction R13363. No gene is listed for this step.
8) L-Cystathionine => L-Homocysteine. L-Cystathionine + H2O <=> L-Homocysteine + Ammonia + Pyruvate (R01286, EC 4.4.1.13). Catalysed by cysteine-S-conjugate beta-lyase: metC (V6U71_00255).
9) L-Homocysteine => L-Methionine. 5-Methyltetrahydrofolate + L-Homocysteine <=> Tetrahydrofolate + L-Methionine (R00946, EC 2.1.1.13). Catalysed by 5-methyltetrahydrofolate--homocysteine methyltransferase: metH (V6U71_12470), V6U71_12480. Alternatively: 5-Methyltetrahydropteroyltri-L-glutamate + L-Homocysteine <=> Tetrahydropteroyltri-L-glutamate + L-Methionine (R04405, EC 2.1.1.14). Catalysed by 5-methyltetrahydropteroyltriglutamate--homocysteine methyltransferase: V6U71_06285, metE (V6U71_06930).

Tyrosine biosynthesis, chorismate => HPP => tyrosine (module M00025, partly present):
1) Chorismate => Prephenate. Reaction R01715 (V6U71_11320), as in step 1 of module M00024.
2) Prephenate => 3-(4-Hydroxyphenyl)pyruvate. Prephenate + NAD+ <=> 3-(4-Hydroxyphenyl)pyruvate + CO2 + NADH + H+ (R01728, EC 1.3.1.12). Catalysed by cyclohexadieny/prephenate dehydrogenase: V6U71_19760.
3) 3-(4-Hydroxyphenyl)pyruvate => L-Tyrosine. L-Tyrosine + 2-Oxoglutarate <=> 3-(4-Hydroxyphenyl)pyruvate + L-Glutamate (R00734, EC 2.6.1.1, 2.6.1.57, 2.6.1.9). Catalysed by aspartate aminotransferase: V6U71_17410; histidinol-phosphate aminotransferase: hisC; aromatic-amino-acid transaminase: V6U71_16160.

Isoleucine biosynthesis, pyruvate => 2-oxobutanoate (module M00535, partly present):
1) Pyruvate => (R)-2-Methylmalate. Reaction R07399. No gene is listed for this step.
2) (R)-2-Methylmalate => 2-Methylmaleate. (R)-2-Methylmalate <=> 2-Methylmaleate + H2O (R03896, EC 4.2.1.35). Catalysed by 3-isopropylmalate/(R)-2-methylmalate dehydratase large subunit: leuC (V6U71_01980), leuC (V6U71_04260), leuC (V6U71_05830); 3-isopropylmalate/(R)-2-methylmalate dehydratase small subunit: leuD (V6U71_01985), leuD (V6U71_04265), leuD (V6U71_05835).
3) 2-Methylmaleate => D-erythro-3-Methylmalate. 2-Methylmaleate + H2O <=> D-erythro-3-Methylmalate (R03898, EC 4.2.1.35). Catalysed by 3-isopropylmalate/(R)-2-methylmalate dehydratase large subunit: leuC; 3-isopropylmalate/(R)-2-methylmalate dehydratase small subunit: leuD.
4) D-erythro-3-Methylmalate => 2-Oxobutanoate. 2-Oxobutanoate + CO2 + NADH + H+ <=> D-erythro-3-Methylmalate + NAD+ (R00994, EC 1.1.1.85). Catalysed by 3-isopropylmalate dehydrogenase: leuB (V6U71_10145).

Further reactions:
* L-Threonine => 2-Oxobutanoate. L-Threonine <=> 2-Oxobutanoate + Ammonia (R00996, EC 4.3.1.19). Catalysed by threonine dehydratase: V6U71_01780, V6U71_08790.
* L-Methionine => S-Adenosyl-L-methionine. Orthophosphate + Diphosphate + S-Adenosyl-L-methionine <=> ATP + L-Methionine + H2O (R00177, EC 2.5.1.6). Catalysed by S-adenosylmethionine synthetase: metK (V6U71_16540).
* S-Adenosyl-L-homocysteine => S-Ribosyl-L-homocysteine. S-Adenosyl-L-homocysteine + H2O <=> S-Ribosyl-L-homocysteine + Adenine (R00194, EC 3.2.2.9). Catalysed by adenosylhomocysteine nucleosidase: V6U71_20835.
* L-Arginine => L-Ornithine + Urea. L-Arginine + H2O <=> L-Ornithine + Urea (R00551, EC 3.5.3.1). Catalysed by arginase: rocF (V6U71_02705), speB (V6U71_06715).
* D-Fructose 1,6-bisphosphate <=> D-Glyceraldehyde 3-phosphate. D-Fructose 1,6-bisphosphate <=> Glycerone phosphate + D-Glyceraldehyde 3-phosphate (R01068, EC 4.1.2.13). Catalysed by fructose-bisphosphate aldolase, class I: V6U71_10410.
* L-Arogenate => L-Phenylalanine. L-Arogenate <=> L-Phenylalanine + H2O + CO2 (R00691, EC 4.2.1.51). Catalysed by prephenate dehydratase: V6U71_02650.
* D-Ribose 5-phosphate => 5-Phospho-alpha-D-ribose 1-diphosphate. ATP + D-Ribose 5-phosphate <=> AMP + 5-Phospho-alpha-D-ribose 1-diphosphate (R01049, EC 2.7.6.1). Catalysed by ribose-phosphate pyrophosphokinase: V6U71_20325.
* 3-Methyl-2-oxobutanoic acid => alpha-Isopropylmalate. alpha-Isopropylmalate + CoA <=> Acetyl-CoA + 3-Methyl-2-oxobutanoic acid + H2O (R01213, EC 2.3.3.13). Catalysed by 2-isopropylmalate synthase: leuA (V6U71_06945).
* alpha-Isopropylmalate => (2R,3S)-3-Isopropylmalate. (2R,3S)-3-Isopropylmalate <=> alpha-Isopropylmalate (R10170, EC 4.2.1.33). Catalysed by 3-isopropylmalate/(R)-2-methylmalate dehydratase large subunit: leuC; 3-isopropylmalate/(R)-2-methylmalate dehydratase small subunit: leuD.
* (2R,3S)-3-Isopropylmalate => 4-Methyl-2-oxopentanoate. (2R,3S)-3-Isopropylmalate + NAD+ <=> 4-Methyl-2-oxopentanoate + CO2 + NADH + H+ (R10052, EC 1.1.1.85). Catalysed by 3-isopropylmalate dehydrogenase: leuB.
* L-Aspartate <=> Oxaloacetate. L-Aspartate + 2-Oxoglutarate <=> Oxaloacetate + L-Glutamate (R00355, EC 2.6.1.1). Catalysed by aspartate aminotransferase: V6U71_17410.
* L-Aspartate => L-Asparagine. ATP + L-Aspartate + L-Glutamine + H2O <=> AMP + Diphosphate + L-Asparagine + L-Glutamate (R00578, EC 6.3.5.4). Catalysed by asparagine synthase (glutamine-hydrolysing): V6U71_14335.
* L-Glutamate => L-Glutamine. ATP + L-Glutamate + Ammonia <=> ADP + Orthophosphate + L-Glutamine (R00253, EC 6.3.1.2). Catalysed by glutamine synthetase: V6U71_08275, V6U71_08290, glnA (V6U71_16775).
* L-Glutamine => L-Glutamate. 2 L-Glutamate + NADP+ <=> L-Glutamine + 2-Oxoglutarate + NADPH + H+ (R00114, EC 1.4.1.13). Catalysed by glutamate synthase (NADPH) large chain: gltB (V6U71_04390); glutamate synthase (NADPH) small chain: V6U71_04400.
* L-Threonine <=> Glycine. L-Threonine <=> Glycine + Acetaldehyde (R00751, EC 4.1.2.48). Catalysed by threonine aldolase: V6U71_11515, V6U71_15575.
* Glycine <=> L-Serine. 5,10-Methylenetetrahydrofolate + Glycine + H2O <=> Tetrahydrofolate + L-Serine (R00945, EC 2.1.2.1). Catalysed by glycine hydroxymethyltransferase: glyA (V6U71_11410), V6U71_15750.
* L-Serine => Pyruvate. L-Serine <=> Pyruvate + Ammonia (R00220, EC 4.3.1.17, 4.3.1.19). Catalysed by L-serine dehydratase: V6U71_02060; threonine dehydratase: V6U71_01780, V6U71_08790.
* L-Ornithine => L-Proline. L-Ornithine <=> L-Proline + Ammonia (R00671, EC 4.3.1.12). Catalysed by ornithine cyclodeaminase: V6U71_02700.
* (S)-1-Pyrroline-5-carboxylate => L-Proline. L-Proline + NAD+ <=> (S)-1-Pyrroline-5-carboxylate + NADH + H+ (R01248, EC 1.5.1.2). Catalysed by pyrroline-5-carboxylate reductase: proC.
* O-Phospho-L-serine => L-Cysteine. O-Phospho-L-serine + Hydrogen sulfide <=> L-Cysteine + Orthophosphate (R07274, EC 2.5.1.47). Catalysed by cysteine synthase: V6U71_05460, cysK.
* L-Phenylalanine => L-Tyrosine. Tetrahydrobiopterin + L-Phenylalanine + Oxygen <=> Dihydrobiopterin + L-Tyrosine + H2O (R01795, EC 1.14.16.1). Catalysed by phenylalanine-4-hydroxylase: phhA (V6U71_07160), phhA (V6U71_16165), phhA (V6U71_17825).
* L-Histidinol => L-Histidine. L-Histidinol + 2 NAD+ + H2O <=> L-Histidine + 2 NADH + 2 H+ (R01158, EC 1.1.1.23). Catalysed by histidinol dehydrogenase: hisD.
* L-Leucine <=> 4-Methyl-2-oxopentanoate. L-Leucine + 2-Oxoglutarate <=> 4-Methyl-2-oxopentanoate + L-Glutamate (R01090, EC 2.6.1.42). Catalysed by branched-chain amino acid aminotransferase: V6U71_12420.

Modules complete in this genome:
* Valine/isoleucine biosynthesis, pyruvate => valine / 2-oxobutanoate => isoleucine (M00019)
* Serine biosynthesis, glycerate-3P => serine (M00020)
* Cysteine biosynthesis, serine => cysteine (M00021)
* Shikimate pathway, phosphoenolpyruvate + erythrose-4P => chorismate (M00022)
* Tryptophan biosynthesis, chorismate => tryptophan (M00023)
* Phenylalanine biosynthesis, chorismate => phenylpyruvate => phenylalanine (M00024)
* Histidine biosynthesis, PRPP => histidine (M00026)
* Ornithine biosynthesis, glutamate => ornithine (M00028)
* Tyrosine biosynthesis, chorismate => arogenate => tyrosine (M00040)
* Citrate cycle, first carbon oxidation, oxaloacetate => 2-oxoglutarate (M00010)
* Glycolysis, core module involving three-carbon compounds (M00002)
* PRPP biosynthesis, ribose-5P => PRPP (M00005)
* Pentose phosphate pathway, non-oxidative phase, fructose-6P => ribose-5P (M00007)
* Proline biosynthesis, glutamate => proline (M00015)
* Lysine biosynthesis, succinyl-DAP pathway, aspartate => lysine (M00016)
* Threonine biosynthesis, aspartate => homoserine => threonine (M00018)
* Isoleucine biosynthesis, threonine => 2-oxobutanoate => isoleucine (M00570)
* Leucine biosynthesis, 2-oxoisovalerate => 2-oxoisocaproate (M00432)
* Arginine biosynthesis, ornithine => arginine (M00844)
